A KEGG organism pathway
Organism: Thiovibrio sp. Mzg5
Genes are placed on KEGG's reference pathway by orthology. The organism may not use every step.
Only part of this genome's gene assignments is listed here.

## Reactions
  Sedoheptulose 7-phosphate <=> D-glycero-beta-D-manno-Heptose 7-phosphate (R05645, EC 5.3.1.28). Catalysed by D-sedoheptulose 7-phosphate isomerase: gmhA (MDB5_08940).
  Sedoheptulose 7-phosphate <=> D-glycero-alpha-D-manno-Heptose 7-phosphate (R09769, EC 5.3.1.28). Catalysed by D-sedoheptulose 7-phosphate isomerase: gmhA.
  UDP-glucose <=> UDP-alpha-D-galactose (R00291, EC 5.1.3.2). Catalysed by UDP-glucose 4-epimerase: galE (MDB5_13760).

Name of this pathway: Biosynthesis of nucleotide sugars - Thiovibrio sp. Mzg5
KEGG pathway thiv01250
Class: Pathway map
